Pathway: Metabolic pathways - Dactylococcopsis salina (part 3 of 3)
KEGG pathway dsl01100
Organism: Dactylococcopsis salina (Prokaryotes > Bacteria > Cyanobacteriota > Dactylococcopsis)
Projected from a reference pathway through KEGG orthologs, so not all of it need apply to this organism.
Only part of this genome's gene assignments is listed here.

Further reactions
  1-(5'-Phosphoribosyl)-5-amino-4-imidazolecarboxamide <=> 5-Amino-4-imidazolecarboxyamide. 1-(5'-Phosphoribosyl)-5-amino-4-imidazolecarboxamide + Diphosphate <=> 5-Amino-4-imidazolecarboxyamide + 5-Phospho-alpha-D-ribose 1-diphosphate (R04378, EC 2.4.2.7). Catalysed by adenine phosphoribosyltransferase: Dacsa_1068.
  2-Oxobutanoate <=> Propanoyl-CoA. 2-Oxobutanoate + CoA <=> Propanoyl-CoA + Formate (R06987, EC 2.3.1.54). Catalysed by formate C-acetyltransferase: Dacsa_1750.
  D-Fructose <=> D-Fructose 6-phosphate. ATP + D-Fructose <=> ADP + D-Fructose 6-phosphate (R00760, EC 2.7.1.4). Catalysed by fructokinase: Dacsa_2426.
  D-Fructose 1-phosphate <=> Glycerone phosphate. D-Fructose 1-phosphate <=> Glycerone phosphate + D-Glyceraldehyde (R02568, EC 4.1.2.13). Catalysed by fructose-bisphosphate aldolase, class I: Dacsa_2850; fructose-bisphosphate aldolase, class II: Dacsa_2849.
  beta-D-Glucose <=> beta-D-Glucose 6-phosphate. ATP + beta-D-Glucose <=> ADP + beta-D-Glucose 6-phosphate (R01600, EC 2.7.1.2). Catalysed by glucokinase: Dacsa_2113; glucokinase: Dacsa_0442.
  CMP <=> Cytidine. CMP + H2O <=> Cytidine + Orthophosphate (R00511, EC 3.1.3.5). Catalysed by 5'/3'-nucleotidase: Dacsa_0879, Dacsa_1827.
  Uracil <=> Cytosine. Cytosine + H2O <=> Uracil + Ammonia (R00974, EC 3.5.4.1). Catalysed by cytosine/creatinine deaminase: Dacsa_3236.
  CDP <=> CMP. ATP + CMP <=> ADP + CDP (R00512, EC 2.7.4.25). Catalysed by pantoate ligase / CMP/dCMP kinase: Dacsa_2379.
  CTP <=> dCTP. dCTP + Thioredoxin disulfide + H2O <=> CTP + Thioredoxin (R02022, EC 1.17.4.2). Catalysed by ribonucleotide reductase, class II: Dacsa_2534.
  dUTP <=> UTP. dUTP + Thioredoxin disulfide + H2O <=> UTP + Thioredoxin (R02023, EC 1.17.4.2). Catalysed by ribonucleotide reductase, class II: Dacsa_2534.
  dUDP <=> dUMP. ATP + dUMP <=> ADP + dUDP (R02098, EC 2.7.4.9). Catalysed by dTMP kinase: Dacsa_0909.
  Magnesium protoporphyrin <=> Magnesium protoporphyrin monomethyl ester. S-Adenosyl-L-methionine + Magnesium protoporphyrin <=> S-Adenosyl-L-homocysteine + Magnesium protoporphyrin monomethyl ester (R04237, EC 2.1.1.11). Catalysed by magnesium-protoporphyrin O-methyltransferase: Dacsa_3628.
  Chlorophyllide <=> Chlorophyll a. Chlorophyllide + Phytyl diphosphate <=> Chlorophyll a + Diphosphate (R06284, EC 2.5.1.62). Catalysed by chlorophyll/bacteriochlorophyll a synthase: Dacsa_1727.
  Heme <=> Heme O. Heme + H2O + trans,trans-Farnesyl diphosphate <=> Heme O + Diphosphate (R07411, EC 2.5.1.141). Catalysed by heme o synthase: Dacsa_0129.
  Heme O <=> Heme A. Heme O + H2O + 2 Acceptor <=> Heme A + 2 Reduced acceptor (R07412, EC 1.17.99.9). Catalysed by heme a synthase: Dacsa_0128.
  alpha-D-Ribose 1-phosphate <=> D-Ribose 5-phosphate (R01057, EC 5.4.2.2). Catalysed by phosphoglucomutase: Dacsa_2418.
  UMP <=> Uridine. UMP + H2O <=> Uridine + Orthophosphate (R00963, EC 3.1.3.5). Catalysed by 5'/3'-nucleotidase: Dacsa_0879, Dacsa_1827.
  UMP <=> Uracil. UMP + Diphosphate <=> Uracil + 5-Phospho-alpha-D-ribose 1-diphosphate (R00966, EC 2.4.2.9). Catalysed by pyrimidine operon attenuation protein / uracil phosphoribosyltransferase: Dacsa_0549.
  Thiamin diphosphate <=> Thiamin monophosphate. Thiamin diphosphate + H2O <=> Thiamin monophosphate + Orthophosphate (R00615, EC 3.6.1.-). Catalysed by ribosome biogenesis GTPase / thiamine phosphate phosphatase: Dacsa_0182.
  Inositol 1-phosphate <=> myo-Inositol. Inositol 1-phosphate + H2O <=> myo-Inositol + Orthophosphate (R01185, EC 3.1.3.25). Catalysed by myo-inositol-1(or 4)-monophosphatase: Dacsa_2745, Dacsa_3524.
  L-Aspartate 4-semialdehyde <=> L-Homocysteine. Hydrogen sulfide + L-Aspartate 4-semialdehyde + 2 Reduced ferredoxin + 2 H+ <=> L-Homocysteine + H2O + 2 Oxidized ferredoxin (R12505, EC 2.8.1.16). Catalysed by L-aspartate semialdehyde sulfurtransferase ferredoxin: Dacsa_1684.
  meso-2,6-Diaminoheptanedioate <=> UDP-N-acetylmuramoyl-L-alanyl-gamma-D-glutamyl-meso-2,6-diaminopimelate. ATP + UDP-N-acetylmuramoyl-L-alanyl-D-glutamate + meso-2,6-Diaminoheptanedioate <=> ADP + Orthophosphate + UDP-N-acetylmuramoyl-L-alanyl-gamma-D-glutamyl-meso-2,6-diaminopimelate (R02788, EC 6.3.2.13). Catalysed by UDP-N-acetylmuramoyl-L-alanyl-D-glutamate--2,6-diaminopimelate ligase: Dacsa_3433.
  UDP-N-acetylmuramoyl-L-alanyl-gamma-D-glutamyl-meso-2,6-diaminopimelate <=> UDP-N-acetylmuramoyl-L-alanyl-D-glutamyl-6-carboxy-L-lysyl-D-alanyl-D-alanine. ATP + UDP-N-acetylmuramoyl-L-alanyl-gamma-D-glutamyl-meso-2,6-diaminopimelate + D-Alanyl-D-alanine <=> ADP + Orthophosphate + UDP-N-acetylmuramoyl-L-alanyl-D-glutamyl-6-carboxy-L-lysyl-D-alanyl-D-alanine (R04617, EC 6.3.2.10). Catalysed by UDP-N-acetylmuramoyl-tripeptide--D-alanyl-D-alanine ligase: Dacsa_0801.
  Undecaprenyl-diphospho-N-acetylmuramoyl-L-alanyl-D-glutamyl-meso-2,6-diaminopimeloyl-D-alanyl-D-alanine <=> Undecaprenyl-diphospho-N-acetylmuramoyl-(N-acetylglucosamine)-L-alanyl-D-glutamyl-meso-2,6-diaminopimeloyl-D-alanyl-D-alanine. Undecaprenyl-diphospho-N-acetylmuramoyl-L-alanyl-D-glutamyl-meso-2,6-diaminopimeloyl-D-alanyl-D-alanine + UDP-N-acetyl-alpha-D-glucosamine <=> Undecaprenyl-diphospho-N-acetylmuramoyl-(N-acetylglucosamine)-L-alanyl-D-glutamyl-meso-2,6-diaminopimeloyl-D-alanyl-D-alanine + UDP (R05032, EC 2.4.1.227). Catalysed by UDP-N-acetylglucosamine--N-acetylmuramyl-(pentapeptide) pyrophosphoryl-undecaprenol N-acetylglucosamine transferase: Dacsa_1090.
  Sucrose <=> D-Glucose + D-Fructose. Sucrose + H2O <=> D-Fructose + D-Glucose (R00801, EC 3.2.1.20). Catalysed by alpha-glucosidase: Dacsa_1887.
  D-Glucuronolactone <=> D-Glucarate. D-Glucuronolactone + NAD+ + 2 H2O <=> D-Glucarate + NADH + H+ (R02957, EC 1.2.1.3). Catalysed by aldehyde dehydrogenase (NAD+): Dacsa_2552.
  Indole-3-acetaldehyde <=> Indole-3-acetate. Indole-3-acetaldehyde + NAD+ + H2O <=> Indole-3-acetate + NADH + H+ (R02678, EC 1.2.1.3). Catalysed by aldehyde dehydrogenase (NAD+): Dacsa_2552.
  Nicotinate D-ribonucleotide <=> Nicotinate. Nicotinate D-ribonucleotide + Diphosphate + ADP + Orthophosphate <=> Nicotinate + 5-Phospho-alpha-D-ribose 1-diphosphate + ATP + H2O + H+ (R01724, EC 6.3.4.21). Catalysed by nicotinate phosphoribosyltransferase: Dacsa_2667.
  Nicotinate D-ribonucleotide <=> Nicotinate D-ribonucleoside. Nicotinate D-ribonucleotide + H2O <=> Nicotinate D-ribonucleoside + Orthophosphate (R03346, EC 3.1.3.5). Catalysed by 5'/3'-nucleotidase: Dacsa_0879, Dacsa_1827.
  NAD+ <=> NADP+. ATP + NAD+ <=> ADP + NADP+ (R00104, EC 2.7.1.23). Catalysed by NAD+ kinase: Dacsa_0894, Dacsa_1467.
  NAD+ <=> NADP+. NADPH + NAD+ + H+ <=> NADP+ + NADH + H+ (R13176, EC 7.1.1.1). Catalysed by proton-translocating NAD(P)+ transhydrogenase subunit alpha: Dacsa_0819, Dacsa_0820; proton-translocating NAD(P)+ transhydrogenase subunit beta: Dacsa_0818.
  dGDP <=> dGTP. dGTP + Pyruvate <=> dGDP + Phosphoenolpyruvate (R01858, EC 2.7.1.40). Catalysed by pyruvate kinase: Dacsa_1965.
  dCDP <=> dCMP. ATP + dCMP <=> ADP + dCDP (R01665, EC 2.7.4.25). Catalysed by pantoate ligase / CMP/dCMP kinase: Dacsa_2379.
  Indole <=> L-Tryptophan. L-Serine + Indole <=> L-Tryptophan + H2O (R00674, EC 4.2.1.20). Catalysed by tryptophan synthase alpha chain: Dacsa_2968; tryptophan synthase beta chain: Dacsa_1525.
  Thymidine <=> dTMP. dTMP + H2O <=> Thymidine + Orthophosphate (R01569, EC 3.1.3.5). Catalysed by 5'/3'-nucleotidase: Dacsa_0879, Dacsa_1827.
  Urea <=> HCO3-. Urea + 2 H2O <=> HCO3- + 2 Ammonia (R13420, EC 3.5.1.5). Catalysed by urease subunit alpha: Dacsa_1611; urease subunit beta: Dacsa_1330.
  Starch <=> Dextrin. Starch <=> Dextrin + Maltose (R02112, EC 3.2.1.133). Catalysed by cyclomaltodextrinase / maltogenic alpha-amylase / neopullulanase: Dacsa_0045.
  Cyclomaltodextrin <=> Maltodextrin. Cyclomaltodextrin + H2O <=> Maltodextrin (R03122, EC 3.2.1.54). Catalysed by cyclomaltodextrinase / maltogenic alpha-amylase / neopullulanase: Dacsa_0045.
  Maltodextrin <=> Maltose. Maltodextrin + H2O <=> Maltose (R11262, EC 3.2.1.133). Catalysed by cyclomaltodextrinase / maltogenic alpha-amylase / neopullulanase: Dacsa_0045.
  Maltose <=> D-Glucose. Maltose + H2O <=> 2 D-Glucose (R00028, EC 3.2.1.20). Catalysed by alpha-glucosidase: Dacsa_1887.
  Maltose <=> D-Glucose. Amylose + n D-Glucose <=> n Maltose (R05196, EC 2.4.1.25). Catalysed by 4-alpha-glucanotransferase: Dacsa_2732.
  4a-Hydroxytetrahydrobiopterin <=> Dihydrobiopterin. 4a-Hydroxytetrahydrobiopterin <=> Dihydrobiopterin + H2O (R04734, EC 4.2.1.96). Catalysed by 4a-hydroxytetrahydrobiopterin dehydratase: Dacsa_0761.
  Molybdoenzyme molybdenum cofactor <=> Guanylyl molybdenum cofactor. Molybdoenzyme molybdenum cofactor + GTP <=> Guanylyl molybdenum cofactor + Diphosphate (R11581, EC 2.7.7.77). Catalysed by molybdenum cofactor guanylyltransferase: Dacsa_3513.
  5-Oxoproline <=> L-Glutamate. ATP + 5-Oxoproline + 2 H2O <=> ADP + Orthophosphate + L-Glutamate (R00251, EC 3.5.2.9). Catalysed by 5-oxoprolinase (ATP-hydrolysing): Dacsa_2920.
  Propanoate <=> Propanoyl-CoA. ATP + Propanoate + CoA <=> AMP + Diphosphate + Propanoyl-CoA (R00925, EC 6.2.1.1). Catalysed by acetyl-CoA synthetase: Dacsa_1008.
  myo-Inositol 4-phosphate <=> myo-Inositol. myo-Inositol 4-phosphate + H2O <=> myo-Inositol + Orthophosphate (R01186, EC 3.1.3.25). Catalysed by myo-inositol-1(or 4)-monophosphatase: Dacsa_2745, Dacsa_3524.
  4-Aminobutyraldehyde <=> 4-Aminobutanoate. 4-Aminobutyraldehyde + NADP+ + H2O <=> 4-Aminobutanoate + NADPH + H+ (R01986, EC 1.2.1.3). Catalysed by aldehyde dehydrogenase (NAD+): Dacsa_2552.
  4-Aminobutyraldehyde <=> 4-Aminobutanoate. 4-Aminobutyraldehyde + NAD+ + H2O <=> 4-Aminobutanoate + NADH + H+ (R02549, EC 1.2.1.3). Catalysed by aldehyde dehydrogenase (NAD+): Dacsa_2552.
  3,4-Dihydroxymandelaldehyde <=> 3,4-Dihydroxyphenylethyleneglycol. 3,4-Dihydroxyphenylethyleneglycol + NAD+ <=> 3,4-Dihydroxymandelaldehyde + NADH + H+ (R04880, EC 1.1.1.1). Catalysed by acetaldehyde dehydrogenase / alcohol dehydrogenase: Dacsa_1752.
  Creatinine <=> N-Methylhydantoin. Creatinine + H2O <=> N-Methylhydantoin + Ammonia (R02922, EC 3.5.4.21). Catalysed by cytosine/creatinine deaminase: Dacsa_3236.
  3'-Phosphoadenylyl sulfate <=> Adenylyl sulfate. 3'-Phosphoadenylyl sulfate + H2O <=> Adenylyl sulfate + Orthophosphate (R00508, EC 3.1.3.7). Catalysed by 3'(2'), 5'-bisphosphate nucleotidase: Dacsa_0923.
  sn-Glycerol 3-phosphate <=> Glycerone phosphate. sn-Glycerol 3-phosphate + NAD+ <=> Glycerone phosphate + NADH + H+ (R00842, EC 1.1.1.94). Catalysed by glycerol-3-phosphate dehydrogenase (NAD(P)+): Dacsa_0065.
  sn-Glycerol 3-phosphate <=> Glycerone phosphate. sn-Glycerol 3-phosphate + NADP+ <=> Glycerone phosphate + NADPH + H+ (R00844, EC 1.1.1.94). Catalysed by glycerol-3-phosphate dehydrogenase (NAD(P)+): Dacsa_0065.
  sn-Glycerol 3-phosphate <=> Glycerol. ATP + Glycerol <=> ADP + sn-Glycerol 3-phosphate (R00847, EC 2.7.1.30). Catalysed by glycerol kinase: Dacsa_3038.
  sn-Glycerol 3-phosphate <=> Glycerone phosphate. sn-Glycerol 3-phosphate + FAD <=> Glycerone phosphate + FADH2 (R00848, EC 1.1.5.3). Catalysed by glycerol-3-phosphate dehydrogenase: Dacsa_1821.
  sn-Glycerol 3-phosphate <=> 1-Acyl-sn-glycerol 3-phosphate. Acyl phosphate + sn-Glycerol 3-phosphate <=> 1-Acyl-sn-glycerol 3-phosphate + Orthophosphate (R12241, EC 2.3.1.275). Catalysed by acyl phosphate:glycerol-3-phosphate acyltransferase: Dacsa_0164.
  1,2-Diacyl-sn-glycerol <=> Phosphatidate. ATP + 1,2-Diacyl-sn-glycerol <=> ADP + Phosphatidate (R02240, EC 2.7.1.107). Catalysed by diacylglycerol kinase (ATP): Dacsa_1134.
  1,2-Diacyl-sn-glycerol <=> 3-D-Glucosyl-1,2-diacylglycerol. UDP-glucose + 1,2-Diacyl-sn-glycerol <=> UDP + 3-D-Glucosyl-1,2-diacylglycerol (R02689, EC 2.4.1.336). Catalysed by 1,2-diacylglycerol 3-beta-glucosyltransferase: Dacsa_1552.
  CDP-diacylglycerol <=> Phosphatidylglycerophosphate. CDP-diacylglycerol + sn-Glycerol 3-phosphate <=> CMP + Phosphatidylglycerophosphate (R01801, EC 2.7.8.5). Catalysed by CDP-diacylglycerol---glycerol-3-phosphate 3-phosphatidyltransferase: Dacsa_0165.
  D-Glucose 6-phosphate <=> D-Glucose. ATP + D-Glucose <=> ADP + D-Glucose 6-phosphate (R00299, EC 2.7.1.2). Catalysed by glucokinase: Dacsa_2113; glucokinase: Dacsa_0442.
  D-Glucose 6-phosphate <=> D-Fructose 6-phosphate (R00771, EC 5.3.1.9). Catalysed by glucose-6-phosphate isomerase: Dacsa_2085.
  Cys-Gly <=> Glycine + L-Cysteine. Cys-Gly + H2O <=> L-Cysteine + Glycine (R00899, EC 3.4.11.2). Catalysed by aminopeptidase N: Dacsa_3282.
  R-S-Cysteinylglycine <=> S-Substituted L-cysteine. R-S-Cysteinylglycine + H2O <=> S-Substituted L-cysteine + Glycine (R04951, EC 3.4.11.2). Catalysed by aminopeptidase N: Dacsa_3282.
  4-Hydroxy-2-oxoglutarate <=> Glyoxylate. 4-Hydroxy-2-oxoglutarate <=> Pyruvate + Glyoxylate (R00470, EC 4.1.3.42). Catalysed by 2-dehydro-3-deoxyphosphogluconate aldolase / (4S)-4-hydroxy-2-oxoglutarate aldolase: Dacsa_1714.
  Formamide <=> Ammonia. Formamide + H2O <=> Formate + Ammonia (R00524, EC 3.5.1.49). Catalysed by formamidase: Dacsa_1337.
  Ethanol <=> Acetaldehyde. Ethanol + NADP+ <=> Acetaldehyde + NADPH + H+ (R00746, EC 1.1.1.2). Catalysed by alcohol/geraniol dehydrogenase (NADP+): Dacsa_2985.
  Ethanol <=> Acetaldehyde. Ethanol + NAD+ <=> Acetaldehyde + NADH + H+ (R00754, EC 1.1.1.1). Catalysed by acetaldehyde dehydrogenase / alcohol dehydrogenase: Dacsa_1752.
  Dolichyl phosphate D-mannose <=> GDP-mannose + Dolichyl phosphate. GDP-mannose + Dolichyl phosphate <=> GDP + Dolichyl phosphate D-mannose (R01009, EC 2.4.1.83). Catalysed by dolichol-phosphate mannosyltransferase: Dacsa_0592.
  D-Ribose <=> D-Ribose 5-phosphate. ATP + D-Ribose <=> ADP + D-Ribose 5-phosphate (R01051, EC 2.7.1.15). Catalysed by ribokinase: Dacsa_2465.
  Butanal <=> Butanoyl-CoA. Butanal + CoA + NAD+ <=> Butanoyl-CoA + NADH + H+ (R01172, EC 1.2.1.10). Catalysed by acetaldehyde dehydrogenase / alcohol dehydrogenase: Dacsa_1752.
  5-Methylcytosine <=> Thymine. 5-Methylcytosine + H2O <=> Thymine + Ammonia (R01411, EC 3.5.4.1). Catalysed by cytosine/creatinine deaminase: Dacsa_3236.
  Deoxycytidine <=> dCMP. dCMP + H2O <=> Deoxycytidine + Orthophosphate (R01664, EC 3.1.3.5). Catalysed by 5'/3'-nucleotidase: Dacsa_0879, Dacsa_1827.
  O-Acetyl-L-homoserine <=> L-Homoserine. Acetyl-CoA + L-Homoserine <=> CoA + O-Acetyl-L-homoserine (R01776, EC 2.3.1.31). Catalysed by homoserine O-acetyltransferase/O-succinyltransferase: Dacsa_3566.
  Imidazole-4-acetaldehyde <=> Imidazole-4-acetate. Imidazole-4-acetaldehyde + NAD+ + H2O <=> Imidazole-4-acetate + NADH + H+ (R04065, EC 1.2.1.3). Catalysed by aldehyde dehydrogenase (NAD+): Dacsa_2552.
  Nicotinamide-beta-riboside <=> Nicotinamide D-ribonucleotide. Nicotinamide D-ribonucleotide + H2O <=> Nicotinamide-beta-riboside + Orthophosphate (R02323, EC 3.1.3.5). Catalysed by 5'/3'-nucleotidase: Dacsa_0879, Dacsa_1827.
  Nicotinamide D-ribonucleotide <=> NAD+. ATP + Nicotinamide D-ribonucleotide <=> Diphosphate + NAD+ (R00137, EC 2.7.7.18). Catalysed by nicotinate-nucleotide adenylyltransferase: Dacsa_2668.
  Deoxyuridine <=> dUMP. dUMP + H2O <=> Deoxyuridine + Orthophosphate (R02102, EC 3.1.3.5). Catalysed by 5'/3'-nucleotidase: Dacsa_0879, Dacsa_1827.
  beta-D-Fructose 6-phosphate <=> alpha-D-Glucose 6-phosphate. alpha-D-Glucose 6-phosphate <=> beta-D-Fructose 6-phosphate (R02740, EC 5.3.1.9). Catalysed by glucose-6-phosphate isomerase: Dacsa_2085.
  2-Deoxy-D-ribose 5-phosphate <=> D-Glyceraldehyde 3-phosphate. 2-Deoxy-D-ribose 5-phosphate <=> D-Glyceraldehyde 3-phosphate + Acetaldehyde (R01066, EC 4.1.2.4). Catalysed by deoxyribose-phosphate aldolase: Dacsa_0232.
  2-Deoxy-D-ribose 5-phosphate <=> Deoxyribose. 2-Deoxy-D-ribose 5-phosphate + ADP <=> Deoxyribose + ATP (R02750, EC 2.7.1.15). Catalysed by ribokinase: Dacsa_2465.
  UDP-N-acetylmuramoyl-L-alanyl-gamma-D-glutamyl-L-lysine <=> UDPMurNAc(oyl-L-Ala-D-gamma-Glu-L-Lys-D-Ala-D-Ala). ATP + UDP-N-acetylmuramoyl-L-alanyl-gamma-D-glutamyl-L-lysine + D-Alanyl-D-alanine <=> ADP + Orthophosphate + UDPMurNAc(oyl-L-Ala-D-gamma-Glu-L-Lys-D-Ala-D-Ala) (R04573, EC 6.3.2.10). Catalysed by UDP-N-acetylmuramoyl-tripeptide--D-alanyl-D-alanine ligase: Dacsa_0801.
  MurAc(oyl-L-Ala-D-gamma-Glu-L-Lys-D-Ala-D-Ala)-diphospho-undecaprenol <=> Undecaprenyl-diphospho-N-acetylmuramoyl-(N-acetylglucosamine)-L-alanyl-gamma-D-glutamyl-L-lysyl-D-alanyl-D-alanine. MurAc(oyl-L-Ala-D-gamma-Glu-L-Lys-D-Ala-D-Ala)-diphospho-undecaprenol + UDP-N-acetyl-alpha-D-glucosamine <=> Undecaprenyl-diphospho-N-acetylmuramoyl-(N-acetylglucosamine)-L-alanyl-gamma-D-glutamyl-L-lysyl-D-alanyl-D-alanine + UDP (R05662, EC 2.4.1.227). Catalysed by UDP-N-acetylglucosamine--N-acetylmuramyl-(pentapeptide) pyrophosphoryl-undecaprenol N-acetylglucosamine transferase: Dacsa_1090.
  4-Trimethylammoniobutanal <=> 4-Trimethylammoniobutanoate. 4-Trimethylammoniobutanal + NAD+ + H2O <=> 4-Trimethylammoniobutanoate + NADH + H+ (R03283, EC 1.2.1.3). Catalysed by aldehyde dehydrogenase (NAD+): Dacsa_2552.
  3'-AMP <=> Adenosine. 3'-AMP + H2O <=> Adenosine + Orthophosphate (R01562, EC 3.1.3.6). Catalysed by 5'/3'-nucleotidase: Dacsa_0879, Dacsa_1827.
  3'-UMP <=> Uridine. 3'-UMP + H2O <=> Uridine + Orthophosphate (R01877, EC 3.1.3.6). Catalysed by 5'/3'-nucleotidase: Dacsa_0879, Dacsa_1827.
  Carbamate <=> Carbamoyl phosphate. ATP + Carbamate <=> ADP + Carbamoyl phosphate (R01395, EC 6.3.5.5). Catalysed by carbamoyl-phosphate synthase large subunit: Dacsa_0548.
  L-Selenocysteine <=> L-Alanine + Hydrogen selenide. L-Selenocysteine + Reduced acceptor <=> Hydrogen selenide + L-Alanine + Acceptor (R03599, EC 4.4.1.16). Catalysed by cysteine desulfurase / selenocysteine lyase: Dacsa_1279.
  Glutaminyl-tRNA <=> L-Glutamyl-tRNA(Gln). Glutaminyl-tRNA + L-Glutamate + Orthophosphate + ADP <=> L-Glutamyl-tRNA(Gln) + L-Glutamine + ATP + H2O (R03905, EC 6.3.5.7). Catalysed by aspartyl-tRNA(Asn)/glutamyl-tRNA(Gln) amidotransferase subunit A: Dacsa_1939; aspartyl-tRNA(Asn)/glutamyl-tRNA(Gln) amidotransferase subunit B: Dacsa_2785; aspartyl-tRNA(Asn)/glutamyl-tRNA(Gln) amidotransferase subunit C: Dacsa_3300.
  3'-CMP <=> Cytidine. 3'-CMP + H2O <=> Cytidine + Orthophosphate (R02370, EC 3.1.3.6). Catalysed by 5'/3'-nucleotidase: Dacsa_0879, Dacsa_1827.
  5-Hydroxyindoleacetaldehyde <=> 5-Hydroxyindoleacetate. 5-Hydroxyindoleacetaldehyde + NAD+ + H2O <=> 5-Hydroxyindoleacetate + H+ + NADH (R04903, EC 1.2.1.3). Catalysed by aldehyde dehydrogenase (NAD+): Dacsa_2552.
  Guanosine 3'-phosphate <=> Guanosine. Guanosine 3'-phosphate + H2O <=> Guanosine + Orthophosphate (R02148, EC 3.1.3.6). Catalysed by 5'/3'-nucleotidase: Dacsa_0879, Dacsa_1827.
  trans-3-Chloroacrylic acid <=> trans-3-Chloroallyl aldehyde. trans-3-Chloroallyl aldehyde + H2O <=> trans-3-Chloroacrylic acid + 2 H+ (R05237, EC 1.2.1.3). Catalysed by aldehyde dehydrogenase (NAD+): Dacsa_2552.
  trans-3-Chloroallyl aldehyde <=> trans-3-Chloro-2-propene-1-ol. trans-3-Chloro-2-propene-1-ol + NAD+ <=> trans-3-Chloroallyl aldehyde + NADH + H+ (R05233, EC 1.1.1.1). Catalysed by acetaldehyde dehydrogenase / alcohol dehydrogenase: Dacsa_1752.
  cis-3-Chloroacrylic acid <=> cis-3-Chloroallyl aldehyde. cis-3-Chloroallyl aldehyde + H2O <=> cis-3-Chloroacrylic acid + 2 H+ (R05238, EC 1.2.1.3). Catalysed by aldehyde dehydrogenase (NAD+): Dacsa_2552.
  cis-3-Chloroallyl aldehyde <=> cis-3-Chloro-2-propene-1-ol. cis-3-Chloro-2-propene-1-ol + NAD+ <=> cis-3-Chloroallyl aldehyde + NADH + H+ (R05234, EC 1.1.1.1). Catalysed by acetaldehyde dehydrogenase / alcohol dehydrogenase: Dacsa_1752.
  Chloroacetic acid <=> Chloroacetaldehyde. Chloroacetaldehyde + NAD+ + H2O <=> Chloroacetic acid + NADH + H+ (R05286, EC 1.2.1.3). Catalysed by aldehyde dehydrogenase (NAD+): Dacsa_2552.
  (R)-Lipoate <=> Lipoyl-AMP. ATP + (R)-Lipoate <=> Diphosphate + Lipoyl-AMP (R07770, EC 6.3.1.20). Catalysed by lipoate---protein ligase: Dacsa_0349.
  Chlorophyll b <=> Chlorophyllide b. Chlorophyllide b + Phytyl diphosphate <=> Chlorophyll b + Diphosphate (R09067, EC 2.5.1.62). Catalysed by chlorophyll/bacteriochlorophyll a synthase: Dacsa_1727.
  L-Allothreonine <=> L-2-Amino-3-oxobutanoic acid. L-Allothreonine + NADP+ <=> L-2-Amino-3-oxobutanoic acid + NADPH + H+ (R10851, EC 1.1.1.381). Catalysed by 3-hydroxy acid dehydrogenase / malonic semialdehyde reductase: Dacsa_3298.
  (S)-2-Aminobutanoate <=> 2-Oxobutanoate. (S)-2-Aminobutanoate + 2-Oxoglutarate <=> 2-Oxobutanoate + L-Glutamate (R10991, EC 2.6.1.42). Catalysed by branched-chain amino acid aminotransferase: Dacsa_3080.
  (R)-Lipoate <=> Enzyme N6-(lipoyl)lysine. ATP + (R)-Lipoate + [Lipoyl-carrier protein]-L-lysine <=> Protein N6-(lipoyl)lysine + AMP + Diphosphate (R11143, EC 6.3.1.20). Catalysed by lipoate---protein ligase: Dacsa_0349.
  Acyl-[acyl-carrier protein] <=> Acyl phosphate. Acyl-[acyl-carrier protein] + Orthophosphate <=> Acyl phosphate + Acyl-carrier protein (R12240, EC 2.3.1.274). Catalysed by phosphate acyltransferase: Dacsa_3294.
  (R)-Lipoate <=> Lipoylprotein. ATP + (R)-Lipoate + Glycine cleavage system H <=> Lipoylprotein + AMP + Diphosphate (R12433, EC 6.3.1.20). Catalysed by lipoate---protein ligase: Dacsa_0349.
  Dihydrolipoate <=> Dihydrolipoyl-AMP. ATP + Dihydrolipoate <=> Dihydrolipoyl-AMP + Diphosphate (R12434). Catalysed by lipoate---protein ligase: Dacsa_0349.

Other genes on the map
  Dacsa_3033: allophycocyanin, beta subunit [K02093]
  Dacsa_3032: CpcD/allophycocyanin linker domain protein [K02094]
  Dacsa_0568: allophycocyanin, beta subunit [K02097]
  Dacsa_3589: ATP synthase, F0 subunit c [K02110]
  Dacsa_3526: ATP synthase, F1 epsilon subunit [K02114]
  Dacsa_3584: ATP synthase, F1 gamma subunit [K02115]
  Dacsa_0126: cytochrome c oxidase, subunit I [K02274; EC 7.1.1.9]
  Dacsa_0536: phycocyanin, beta subunit [K02285]
  Dacsa_0533: CpcD/allophycocyanin linker domain protein [K02287]
  Dacsa_0017: Apocytochrome F, C-terminal [K02634]
  Dacsa_2331: cytochrome b subunit of the bc complex [K02635]
  Dacsa_0789: Cytochrome B6-F complex subunit VI (PetL) [K02642]

Modules complete in this genome
  Lysine biosynthesis, DAP aminotransferase pathway, aspartate => lysine (M00527)
  Valine/isoleucine biosynthesis, pyruvate => valine / 2-oxobutanoate => isoleucine (M00019)
  Tryptophan biosynthesis, chorismate => tryptophan (M00023)
  Ornithine biosynthesis, glutamate => ornithine (M00028)
  De novo purine biosynthesis, PRPP + glutamine => IMP (M00048)
  Adenine ribonucleotide biosynthesis, IMP => ADP,ATP (M00049)
  NAD(P)H:quinone oxidoreductase, chloroplasts and cyanobacteria (M00145)
  Glycolysis, core module involving three-carbon compounds (M00002)
  Pentose phosphate pathway (Pentose phosphate cycle) (M00004)
  PRPP biosynthesis, ribose-5P => PRPP (M00005)
  Pentose phosphate pathway, oxidative phase, glucose-6P => ribulose-5P (M00006)
  NAD biosynthesis, aspartate => quinolinate => NAD (M00115)
  Pentose phosphate pathway, non-oxidative phase, fructose-6P => ribose-5P (M00007)
  Coenzyme A biosynthesis, pantothenate => CoA (M00120)
  Heme biosynthesis, plants and bacteria, glutamate => heme (M00121)
  Assimilatory sulfate reduction, sulfate => H2S (M00176)
  Cytochrome c oxidase, prokaryotes (M00155)
  UDP-Glc biosynthesis, Glc => UDP-Glc (M00549)
  F-type ATPase, prokaryotes and chloroplasts (M00157)
  Leucine biosynthesis, 2-oxoisovalerate => 2-oxoisocaproate (M00432)
  Pyruvate oxidation, pyruvate => acetyl-CoA (M00307)
  dTDP-L-Rha biosynthesis, Glc-1P => dTDP-L-Rha (M00793)
  Glycogen biosynthesis, glucose-1P => glycogen/starch (M00854)
  Lipoic acid biosynthesis, plants and bacteria, octanoyl-ACP => dihydrolipoyl-E2/H (M00881)
  UDP-GlcNAc biosynthesis, prokaryotes, Fru-6P => UDP-GlcNAc (M00909)
  UDP-MurNAc biosynthesis, Fru-6P => UDP-MurNAc (M00995)
  GDP-L-Fuc biosynthesis, GDP-Man => GDP-L-Fuc (M01016)
  PreQ1 biosynthesis, GTP => 7-Aminomethyl-7-deazaguanine (M00988)
  UDP-GlcA/GalA biosynthesis, UDP-Glc => UDP-GlcA => UDP-GalA (M00999)
  Zeaxanthin biosynthesis, lycopene => beta-carotene => zeaxanthin (M01045)
  GDP-Man biosynthesis, Fru-6P => GDP-Man (M01000)
